filtered-Reactions.tbl (DriesClose/Validation-PaRMMoSaHN): ethylene glycol biosynthesis (engineered)
Organism: an organism or community that the file does not name
5 reactions and 5 genes.

- NADP + Ethanol <-> H+ + NADPH + Acetaldehyde in the cytosol. Ethanol:NADP+ oxidoreductase (EC 1.1.1.2), encoded by BCPNCO_16855 or BCPNCO_16860 or BCPNCO_17335. KEGG R00746; MetaNetX MNXR95726.
- NADP + Glycerol <-> H+ + NADPH + D-Glyceraldehyde in the cytosol. Glycerol:NADP+ oxidoreductase (EC 1.1.1.2), encoded by BCPNCO_16855 or BCPNCO_16860 or BCPNCO_17335. KEGG R01041; MetaNetX MNXR95711.
- D-Xylonate -> H2O + 2-Dehydro-3-deoxy-D-xylonate in the cytosol. D-Xylonate hydro-lyase (EC 4.2.1.82), encoded by BCPNCO_16170 or BCPNCO_18425. KEGG R02429; MetaNetX MNXR107501.
- NADP + Tryptophol <-> H+ + NADPH + Indoleacetaldehyde in the cytosol. indole-3-ethanol:NADP+ oxidoreductase (EC 1.1.1.2), encoded by BCPNCO_16855 or BCPNCO_16860 or BCPNCO_17335. KEGG R02680; MetaNetX MNXR107662.
- NADP + 6-Hydroxyhexanoate <-> H+ + NADPH + 6-Oxohexanoate in the cytosol. 6-Hydroxyhexanoate:NADP+ oxidoreductase (EC 1.1.1.2), encoded by BCPNCO_16855 or BCPNCO_16860 or BCPNCO_17335. KEGG R05231; MetaNetX MNXR109407.